The Consensus Genome-Scale Metabolic Model of Yeast (hongzhonglu/digital_cell_course): Starch and sucrose metabolism
Organism: Saccharomyces cerevisiae S288C
15 reactions and 25 genes.

- UDP-D-glucose [cytoplasm] → (1->3)-beta-D-glucan [cell envelope] + H+ [cytoplasm] + UDP [cytoplasm]. 1,3-beta-glucan synthase (EC 2.4.1.34), encoded by (RHO1 [YPR165W] and FKS1 [YLR342W]) or (RHO1 [YPR165W] and GSC2 [YGR032W]) or (RHO1 [YPR165W] and FKS3 [YMR306W]). PMID 7649185. MetaNetX ID curated (PR #220)
- UDP-D-glucose [cytoplasm] → (1->6)-beta-D-glucan [cell envelope] + H+ [cytoplasm] + UDP [cytoplasm]. 1,6-beta-glucan synthase, encoded by SKN1 [YGR143W] or KRE6 [YPR159W]. PMID 8321211.
- H2O + trehalose → 2 D-glucose in the vacuole. alpha,alpha-trehalase (EC 3.2.1.28), encoded by ATH1 [YPR026W] or NTH2 [YBR001C].
- D-glucose 6-phosphate + UDP-D-glucose → alpha,alpha-trehalose 6-phosphate + H+ + UDP in the cytoplasm. alpha,alpha-trehalose-phosphate synthase (UDP-forming) (EC 2.4.1.15, 3.1.3.12), encoded by (TPS1 [YBR126C] and TPS2 [YDR074W] and TSL1 [YML100W]) or (TPS1 [YBR126C] and TPS2 [YDR074W] and TPS3 [YMR261C]). PMID 21623372. MetaNetX ID curated (PR #220)
- alpha,alpha-trehalose 6-phosphate + H2O → phosphate + trehalose in the cytoplasm. trehalose-phosphatase (EC 2.4.1.15, 3.1.3.12), encoded by (TPS1 [YBR126C] and TPS2 [YDR074W] and TSL1 [YML100W]) or (TPS1 [YBR126C] and TPS2 [YDR074W] and TPS3 [YMR261C]). PMID 21623372.
- H2O + trehalose → 2 D-glucose in the cytoplasm. alpha,alpha-trehalase (EC 3.2.1.28), encoded by NTH1 [YDR001C]. PMID 8764988.
- H2O + sucrose ⇌ D-fructose + D-glucose in the cytoplasm. sucrose glucohydrolase (EC 3.2.1.10), encoded by IMA2 [YOL157C]. added after new annotation (PR #142)
- H2O + Isomaltose ⇌ D-glucose + alpha-D-Glucose in the cytoplasm. Isomaltose 6-alpha-D-glucanohydrolase (EC 3.2.1.10), encoded by IMA2 [YOL157C]. added after new annotation (PR #142)
- 2 H2O + Dextrin ⇌ 2 D-glucose in the cytoplasm. Dextrin 6-alpha-D-glucanohydrolase (EC 3.2.1.10), encoded by IMA2 [YOL157C]. added after new annotation (PR #142)
- H2O + Starch ⇌ 2 alpha-D-Glucose in the cytoplasm. Oligo-1,6-glucosidase IMA2 (EC 3.2.1.10) (Alpha-glucosidase) (Isomaltase 2), encoded by IMA2 [YOL157C]. added after new annotation (PR #142)
- (1->3)-beta-D-glucan + H2O → D-glucose in the extracellular. exo-1,3-beta-glucan glucohydrase (EC 3.2.1.58, 3.2.1.6), encoded by EXG2 [YDR261C] or BGL2 [YGR282C] or EXG1 [YLR300W] or DSE4 [YNR067C] or SPR1 [YOR190W]. PMID 8458852.
- glycogen + H2O → D-glucose in the vacuole. glucan 1,4-alpha-glucosidase, vacuole (EC 3.2.1.3), encoded by SGA1 [YIL099W]. PMID 11486014.
- UDP-D-glucose → glycogen + H+ + UDP in the cytoplasm. glycogen (starch) synthase (EC 2.4.1.11, 2.4.1.186), encoded by (GSY1 [YFR015C] and GLG2 [YJL137C]) or (GSY1 [YFR015C] and GLG1 [YKR058W]) or (GLG2 [YJL137C] and GSY2 [YLR258W]) or (GLG1 [YKR058W] and GSY2 [YLR258W]). PMID 8900126. MetaNetX ID curated (PR #220) | model.S(610,399) curated (PR #222)
- glycogen + H2O → D-glucose in the cytoplasm. glucan 1,4-alpha-glucosidase (EC 2.4.1.25, 3.2.1.33), encoded by GDB1 [YPR184W]. PMID 11094287.
- H2O + 6-O-alpha-D-glucopyranosyl-D-fructofuranose → D-fructose + D-glucose in the cytoplasm. alpha-glucosidase (EC 3.2.1.20), no gene assigned. added after the Biolog update (PR #149); sabiork:11700;6-O-alpha-D-glucopyranosyl-D-fructofuranose_C Source

Genes: RHO1, FKS1, GSC2, FKS3, SKN1, KRE6, ATH1, NTH2, NTH1, TPS1, TPS2, TSL1, TPS3, EXG2, BGL2, EXG1, DSE4, SPR1, GDB1, SGA1, GSY1, GLG2, GLG1, GSY2, IMA2